Cysteine Metabolism in an organism or community that the file does not name
Subsystem of draft (petemeng/metagenomics-best-practices), a genome-scale metabolic model of an organism or community that the file does not name. It holds 12 reactions and 6 genes.
The model file names no subsystems; reactions are grouped by the subsystem or pathway that their identifiers have in BiGG, VMH, KEGG or MetaCyc, so a group may be only a fragment of its pathway.

1. Alanyl aminopeptidase (cys-gly) (AMPTASECG), EC 3.4.11.1, 3.4.11.2, 3.4.11.23, 3.4.13.-, 3.4.13.18
   Cys Gly + H2O => L-Cysteine + Glycine  (cytosol)
   Genes: SGB_008__k141_10311_4

2. Cysteine Desulfhydrase (CYSDS), EC 4.4.1.1, 4.4.1.28, 4.4.1.8
   L-Cysteine + H2O => Hydrogen sulfide + Ammonium + Pyruvate  (cytosol)
   Genes: SGB_008__k141_26712_1

3. Cysteine synthase (CYSS), EC 2.5.1.47, 2.5.1.65
   O-Acetyl-L-serine + Hydrogen sulfide => Acetate + L-Cysteine + H+  (cytosol)
   Genes: SGB_008__k141_4428_3

4. Cysteine synthase (CYSS_2), EC 2.5.1.47, 2.5.1.65
   O-Acetyl-L-serine + Hydrogen sulfide => Acetate + L-Cysteine + H+  (cytosol)
   Genes: SGB_008__k141_4428_3

5. Sulfate adenyltransferase (SADT2), EC 2.7.7.4
   ATP + GTP + H2O + Sulfate => Adenosine 5'-phosphosulfate + GDP + Phosphate + Diphosphate  (cytosol)
   Genes: SGB_008__k141_17535_1

6. Adenylyl-sulfate kinase (ADSK), EC 2.7.1.25
   Adenosine 5'-phosphosulfate + ATP => ADP + H+ + 3'-Phosphoadenylyl sulfate  (cytosol)
   Genes: SGB_008__k141_17535_1

7. Phosphoadenylyl-sulfate reductase (thioredoxin) (PAPSR), EC 1.8.4.8
   3'-Phosphoadenylyl sulfate + Reduced thioredoxin => 2 H+ + Adenosine 3',5'-bisphosphate + Sulfite + Oxidized thioredoxin  (cytosol)
   Genes: SGB_008__k141_18768_3 or SGB_008__k141_22878_4

8. Sulfite reductase (NADPH2) (SULR), EC 1.8.1.2
   5 H+ + 3 NADPH + Sulfite => 3 H2O + Hydrogen sulfide + 3 NADP+  (cytosol)

9. Serine O-acetyltransferase (SERAT), EC 2.3.1.30
   Acetyl-CoA + L-Serine <=> O-Acetyl-L-serine + CoA  (cytosol)

10. Cysteine synthase  Thiosulfate (AHSERL4), EC 2.5.1.47, 2.5.1.49, 4.2.99.8
   O-Acetyl-L-serine + Reduced thioredoxin + Thiosulfate => Acetate + L-Cysteine + H+ + Sulfite + Oxidized thioredoxin  (cytosol)
   Genes: SGB_008__k141_4428_3

11. O-acetyl-L-serine sulfhydrylase (SLCYSS), EC 2.5.1.47
   O-Acetyl-L-serine + Thiosulfate => Acetate + S-Sulfo-L-cysteine  (cytosol)
   Genes: SGB_008__k141_4428_3

12. S-sulfo-L-cysteine sulfite lyase (SCYSSL)
   2 Reduced glutathione + S-Sulfo-L-cysteine => L-Cysteine + Oxidized glutathione + H+ + Sulfite  (cytosol)

Genes: SGB_008__k141_17535_1, SGB_008__k141_4428_3, SGB_008__k141_10311_4, SGB_008__k141_26712_1, SGB_008__k141_18768_3, SGB_008__k141_22878_4